One subsystem of Path2Models BMID000000142286, a genome-scale metabolic model of Chlamydia trachomatis serovar E (strain E/150): 1 reaction and 4 genes.
The model assigns no subsystems; reactions are grouped by the KEGG pathway of their KEGG reaction, so a group may be only a fragment of its pathway. Arrows are two-way because the pipeline did not curate directions.

- H(+) + malonyl-CoA(5-) + ADP + phosphate <-> acetyl-CoA(4-) + ATP + bicarbonate in the intracellular. Acetyl-CoA:carbon-dioxide ligase (ADP-forming) (EC 6.4.1.2), encoded by E150_00650 or E150_00655 or E150_01380 or E150_01525.

Subsystem: Tetracycline biosynthesis